Lactobacillus iners UPII 143-D (Tjmoutinho/Lactobacillus): Glycerophospholipid metabolism
Organism: Lactobacillus iners
9 reactions and 7 genes.
The model file names no subsystems; reactions are grouped by the subsystem or pathway that their identifiers have in BiGG, VMH, KEGG or MetaCyc, so a group may be only a fragment of its pathway.

reaction | equation | compartment | EC | gene rule | PMID
rxn00758_c: sn-Glycero-3-phosphocholine glycerophosphohydrolase | H2O + Glycerophosphocholine -> H+ + Glycerol-3-phosphate + Choline | cytosol | 3.1.4.2, 3.1.4.46 | 928327_._3_._peg_._647 | -
rxn00614_c: sn-Glycerol-3-phosphate:oxygen 2-oxidoreductase | O2 + Glycerol-3-phosphate -> H2O2 + Glycerone-phosphate | cytosol | 1.1.3.21 | 928327_._3_._peg_._932 | -
rxn00612_c: sn-Glycerol-3-phosphate:NADP+ 2-oxidoreductase | NADP + Glycerol-3-phosphate <-> NADPH + H+ + Glycerone-phosphate | cytosol | 1.1.1.94 | 928327_._3_._peg_._174 or 928327_._3_._peg_._174 | -
rxn00611_c: sn-Glycerol-3-phosphate:NAD+ 2-oxidoreductase | NAD + Glycerol-3-phosphate <-> NADH + H+ + Glycerone-phosphate | cytosol | 1.1.1.8, 1.1.1.94 | 928327_._3_._peg_._174 or 928327_._3_._peg_._174 | -
rxn01073_c: sn-Glycero-3-phosphoethanolamine glycerophosphohydrolase | H2O + Glycerophosphoethanolamine <-> H+ + Glycerol-3-phosphate + Aminoethanol | cytosol | 3.1.4.2, 3.1.4.46 | 928327_._3_._peg_._647 | -
rxn00621_c: CTP:sn-glycerol-3-phosphate cytidylyltransferase | CTP + Glycerol-3-phosphate <-> PPi + CDPglycerol | cytosol | 2.7.7.39 | 928327_._3_._peg_._137 | -
rxn00539_c: ethanolamine ammonia-lyase (acetaldehyde-forming) | Aminoethanol <-> NH3 + Acetaldehyde | cytosol | 4.3.1.7 | 928327_._3_._peg_._693 | -
rxn00751_c: ATP:choline phosphotransferase | ATP + Choline <-> ADP + H+ + Phosphocholine | cytosol | 2.7.1.32 | 928327_._3_._peg_._794 | -
rxn01479_c: CTP:ethanolamine-phosphate cytidylyltransferase | CTP + Phosphoethanolamine <-> PPi + CDPethanolamine | cytosol | 2.7.7.14 | 928327_._3_._peg_._875 | -

Genes: 928327_._3_._peg_._693, 928327_._3_._peg_._932, 928327_._3_._peg_._174, 928327_._3_._peg_._647, 928327_._3_._peg_._875, 928327_._3_._peg_._794, 928327_._3_._peg_._137